Pathway: Mismatch repair - Clostridium sp. BNL1100
KEGG pathway clb03430
Organism: Clostridium sp. BNL1100 (Prokaryotes > Bacteria > Clostridia > Clostridium)
The steps and any description are KEGG's general ones. This genome's genes are matched to them by orthology.
Class: Genetic Information Processing > Replication and repair

Genes
* Clo1100_2010: DNA mismatch repair protein MutS [K03555]
* Clo1100_1205: MutS domain V [K07456]
* Clo1100_1245: MutS2 family protein [K07456]
* Clo1100_2009: DNA mismatch repair protein MutL [K03572]
* Clo1100_0521: DNA mismatch repair enzyme MutH [K03573]
* Clo1100_0401: ATP-dependent DNA helicase PcrA [K03657; EC 5.6.2.4]
* Clo1100_1740: DNA/RNA helicase, superfamily I [K03657; EC 5.6.2.4]
* Clo1100_4023: DNA/RNA helicase, superfamily I [K03657; EC 5.6.2.4]
* Clo1100_2245: exodeoxyribonuclease VII, large subunit [K03601; EC 3.1.11.6]
* Clo1100_2244: exodeoxyribonuclease VII, small subunit [K03602; EC 3.1.11.6]
* Clo1100_2298: single-stranded-DNA-specific exonuclease RecJ [K07462; EC 3.1.-.-]
* Clo1100_0067: single stranded DNA-binding protein [K03111]
* Clo1100_3808: single stranded DNA-binding protein [K03111]
* Clo1100_1234: DNA-directed DNA polymerase III PolC [K02337; EC 2.7.7.7]
* Clo1100_1450: DNA polymerase III, alpha chain [K03763; EC 2.7.7.7]
* Clo1100_0002: DNA polymerase III, beta subunit [K02338; EC 2.7.7.7]
* Clo1100_0264: DNA polymerase III, subunit gamma/tau [K02343; EC 2.7.7.7]
* Clo1100_2299: DNA polymerase III, delta subunit [K02340; EC 2.7.7.7]
* Clo1100_0164: DNA polymerase III, delta'' subunit [K02341; EC 2.7.7.7]
* Clo1100_2331: DNA ligase, NAD-dependent [K01972; EC 6.5.1.2]
* Clo1100_3460: site-specific DNA methylase [K06223; EC 2.1.1.72]
* Clo1100_3546: site-specific DNA methylase [K06223; EC 2.1.1.72]
